Pathway: Microbial metabolism in diverse environments - Sphaerotilus microaerophilus (part 2 of 3)
KEGG pathway smio01120
Organism: Sphaerotilus microaerophilus (Prokaryotes > Bacteria > Betaproteobacteria > Sphaerotilus)
Projected from a reference pathway through KEGG orthologs, so not all of it need apply to this organism.

[Dimethylsulfoniopropionate (DMSP) degradation, demethylation pathway, DMSP => methanethiol (module M00990, partly present)]
4) 3-(Methylthio)acryloyl-CoA <=> Methanethiol + Acetaldehyde. 3-(Methylthio)acryloyl-CoA + 2 H2O <=> Acetaldehyde + Methanethiol + CoA + CO2 (R10936, EC 4.2.1.155). Catalysed by (methylthio)acryloyl-CoA hydratase: fad_1 (CATMQ487_34530), fad_2 (CATMQ487_47190).

[Further reactions]
- Acetyl-CoA <=> Malonyl-CoA. ATP + Acetyl-CoA + HCO3- <=> ADP + Orthophosphate + Malonyl-CoA (R00742, EC 6.4.1.2). Catalysed by acetyl-CoA carboxylase, biotin carboxylase subunit: fabG_5 (CATMQ487_52050); acetyl-CoA carboxylase carboxyl transferase subunit alpha: accA (CATMQ487_21740); acetyl-CoA carboxylase carboxyl transferase subunit beta: accD (CATMQ487_21860); acetyl-CoA carboxylase biotin carboxyl carrier protein: fabE (CATMQ487_52040).
- 3-Hydroxypropionyl-CoA <=> Propenoyl-CoA. 3-Hydroxypropionyl-CoA <=> Propenoyl-CoA + H2O (R03045, EC 4.2.1.17). Catalysed by enoyl-CoA hydratase: CATMQ487_07490, dcaE; 3-hydroxyacyl-CoA dehydrogenase / enoyl-CoA hydratase / 3-hydroxybutyryl-CoA epimerase: CATMQ487_32360.
- Propenoyl-CoA <=> Propanoyl-CoA. Propanoyl-CoA + NADP+ <=> Propenoyl-CoA + NADPH + H+ (R00919, EC 1.3.1.-). Catalysed by acrylyl-CoA reductase (NADPH): CATMQ487_18550.
- Propanoyl-CoA <=> (S)-Methylmalonyl-CoA. ATP + Propanoyl-CoA + HCO3- <=> ADP + Orthophosphate + (S)-Methylmalonyl-CoA (R01859, EC 6.4.1.3). Catalysed by propionyl-CoA carboxylase alpha subunit: CATMQ487_18060; propionyl-CoA carboxylase beta subunit: CATMQ487_18050.
- (R)-Methylmalonyl-CoA <=> Succinyl-CoA (R00833, EC 5.4.99.2). Catalysed by methylmalonyl-CoA mutase: CATMQ487_18020.
- 3-Methylfumaryl-CoA <=> (3S)-Citramalyl-CoA. 3-Methylfumaryl-CoA + H2O <=> (3S)-Citramalyl-CoA (R09282, EC 4.2.1.153). Catalysed by 3-methylfumaryl-CoA hydratase: CATMQ487_21520.
- Acetoacetyl-CoA <=> (R)-3-Hydroxybutanoyl-CoA. (R)-3-Hydroxybutanoyl-CoA + NADP+ <=> Acetoacetyl-CoA + NADPH + H+ (R01977, EC 1.1.1.36). Catalysed by acetoacetyl-CoA reductase: phbB-2 (CATMQ487_09690), phbB (CATMQ487_34580).
- (R)-3-Hydroxybutanoyl-CoA <=> Crotonoyl-CoA. (R)-3-Hydroxybutanoyl-CoA <=> Crotonoyl-CoA + H2O (R03027, EC 4.2.1.55). Catalysed by 3-hydroxybutyryl-CoA dehydratase: CATMQ487_17950.
- Oxaloacetate + Acetyl-CoA <=> Citrate. Citrate + CoA <=> Acetyl-CoA + H2O + Oxaloacetate (R00351, EC 2.3.3.1). Catalysed by citrate synthase: gltA (CATMQ487_20240).
- Isocitrate <=> Oxalosuccinate. Isocitrate + NADP+ <=> Oxalosuccinate + NADPH + H+ (R01899, EC 1.1.1.42). Catalysed by isocitrate dehydrogenase: icd2, icd.
- Oxalosuccinate <=> 2-Oxoglutarate. Oxalosuccinate <=> 2-Oxoglutarate + CO2 (R00268, EC 1.1.1.42). Catalysed by isocitrate dehydrogenase: icd2, icd.
- 2-Oxoglutarate <=> L-Glutamate. L-Glutamate + NADP+ + H2O <=> 2-Oxoglutarate + Ammonia + NADPH + H+ (R00248, EC 1.4.1.13, 1.4.1.3). Catalysed by glutamate dehydrogenase (NAD(P)+): gdhA (CATMQ487_39150); glutamate synthase (NADPH) large chain: CATMQ487_13900; glutamate synthase (NADPH) small chain: gltD (CATMQ487_13910).
- CO2 <=> Formylmethanofuran. Formylmethanofuran + 2 Oxidized ferredoxin + H2O <=> Methanofuran + 2 Reduced ferredoxin + CO2 + 2 H+ (R03015, EC 1.2.7.12). Catalysed by formylmethanofuran dehydrogenase subunit A: fwdA (CATMQ487_35810); formylmethanofuran dehydrogenase subunit B: CATMQ487_35800; formylmethanofuran dehydrogenase subunit C: CATMQ487_35830.
- Formylmethanofuran <=> 5-Formyl-5,6,7,8-tetrahydromethanopterin. Formylmethanofuran + 5,6,7,8-Tetrahydromethanopterin <=> Methanofuran + 5-Formyl-5,6,7,8-tetrahydromethanopterin (R03390, EC 2.3.1.101). Catalysed by formylmethanofuran--tetrahydromethanopterin N-formyltransferase: ffsA (CATMQ487_35820).
- 5-Formyl-5,6,7,8-tetrahydromethanopterin <=> 5,10-Methenyltetrahydromethanopterin. 5,10-Methenyltetrahydromethanopterin + H2O <=> 5-Formyl-5,6,7,8-tetrahydromethanopterin + H+ (R03464, EC 3.5.4.27). Catalysed by methenyltetrahydromethanopterin cyclohydrolase: mch (CATMQ487_35670).
- Acetate <=> Acetyl-CoA. ATP + Acetate + CoA <=> AMP + Diphosphate + Acetyl-CoA (R00235, EC 6.2.1.1). Catalysed by acetyl-CoA synthetase: CATMQ487_08260, acsA (CATMQ487_15500), CATMQ487_22440.
- 10-Formyltetrahydrofolate <=> 5,10-Methenyltetrahydrofolate. 5,10-Methenyltetrahydrofolate + H2O <=> 10-Formyltetrahydrofolate + H+ (R01655, EC 3.5.4.9). Catalysed by methylenetetrahydrofolate dehydrogenase (NADP+) / methenyltetrahydrofolate cyclohydrolase: folD (CATMQ487_38980).
- 5,10-Methenyltetrahydrofolate <=> 5,10-Methylenetetrahydrofolate. 5,10-Methylenetetrahydrofolate + NADP+ <=> 5,10-Methenyltetrahydrofolate + NADPH (R01220, EC 1.5.1.5). Catalysed by methylenetetrahydrofolate dehydrogenase (NADP+) / methenyltetrahydrofolate cyclohydrolase: folD.
- 5,10-Methylenetetrahydrofolate <=> 5-Methyltetrahydrofolate. 5-Methyltetrahydrofolate + NAD+ <=> 5,10-Methylenetetrahydrofolate + NADH + H+ (R07168, EC 1.5.1.54). Catalysed by methylenetetrahydrofolate reductase (NADH): CATMQ487_03470, metF (CATMQ487_05160).
- (2R)-3-Sulfolactate <=> 3-Sulfopyruvate. (2R)-3-Sulfolactate + NAD+ <=> 3-Sulfopyruvate + NADH + H+ (R07136, EC 1.1.1.37). Catalysed by malate dehydrogenase: mdh.
- D-Glyceraldehyde <=> D-Glycerate. D-Glyceraldehyde + H2O + Oxidized ferredoxin <=> D-Glycerate + H+ + Reduced ferredoxin (R08571, EC 1.2.7.5). Catalysed by aldehyde:ferredoxin oxidoreductase: CATMQ487_22650.
- L-Aspartate <=> 4-Phospho-L-aspartate. ATP + L-Aspartate <=> ADP + 4-Phospho-L-aspartate (R00480, EC 2.7.2.4). Catalysed by aspartate kinase: CATMQ487_21760.
- 4-Phospho-L-aspartate <=> L-Aspartate 4-semialdehyde. L-Aspartate 4-semialdehyde + Orthophosphate + NADP+ <=> 4-Phospho-L-aspartate + NADPH + H+ (R02291, EC 1.2.1.11). Catalysed by aspartate-semialdehyde dehydrogenase: asd (CATMQ487_21800).
- 2-Hydroxy-3-carboxy-6-oxo-7-methylocta-2,4-dienoate <=> 2-Hydroxy-6-oxo-7-methylocta-2,4-dienoate. 2-Hydroxy-3-carboxy-6-oxo-7-methylocta-2,4-dienoate <=> 2-Hydroxy-6-oxo-7-methylocta-2,4-dienoate + CO2 (R05377, EC 4.1.1.-). Catalysed by HCOMODA/2-hydroxy-3-carboxy-muconic semialdehyde decarboxylase: CATMQ487_00270.
- 3-Oxopropanoate <=> Acetyl-CoA. 3-Oxopropanoate + CoA + NAD+ <=> Acetyl-CoA + CO2 + NADH + H+ (R00705, EC 1.2.1.18, 1.2.1.27). Catalysed by malonate-semialdehyde dehydrogenase (acetylating) / methylmalonate-semialdehyde dehydrogenase: mmsA (CATMQ487_04730).
- 3-Oxopropanoate <=> Acetyl-CoA. 3-Oxopropanoate + CoA + NADP+ <=> Acetyl-CoA + CO2 + NADPH + H+ (R00706, EC 1.2.1.18). Catalysed by malonate-semialdehyde dehydrogenase (acetylating) / methylmalonate-semialdehyde dehydrogenase: mmsA.
- D-Fructose 6-phosphate <=> D-Fructose 1,6-bisphosphate. ATP + D-Fructose 6-phosphate <=> ADP + D-Fructose 1,6-bisphosphate (R00756, EC 2.7.1.11). Catalysed by ATP-dependent phosphofructokinase / diphosphate-dependent phosphofructokinase: pfp (CATMQ487_06200), pfkA (CATMQ487_51930).
- 3'-Phosphoadenylyl sulfate <=> Sulfite. Thioredoxin + 3'-Phosphoadenylyl sulfate <=> Thioredoxin disulfide + Sulfite + Adenosine 3',5'-bisphosphate (R02021, EC 1.8.4.8). Catalysed by phosphoadenosine phosphosulfate reductase: CATMQ487_20750.
- Sulfite <=> Hydrogen sulfide. Hydrogen sulfide + 3 NADP+ + 3 H2O <=> Sulfite + 3 NADPH + 3 H+ (R00858, EC 1.8.1.2). Catalysed by sulfite reductase (NADPH) hemoprotein beta-component: CATMQ487_20730.
- 2-Oxo-2,3-dihydrofuran-5-acetate <=> 3-Oxoadipate. 2-Oxo-2,3-dihydrofuran-5-acetate + H2O <=> 3-Oxoadipate (R02991, EC 3.1.1.24). Catalysed by 3-oxoadipate enol-lactonase: CATMQ487_07410.
- Toluene <=> Benzyl alcohol. Benzyl alcohol + 2 Oxidized ferredoxin + H2O <=> Toluene + Oxygen + 2 Reduced ferredoxin + 2 H+ (R02550, EC 1.14.13.-). Catalysed by toluene monooxygenase system protein A: CATMQ487_04310; toluene monooxygenase system protein B: CATMQ487_04320; toluene monooxygenase system ferredoxin subunit: CATMQ487_04330; toluene monooxygenase system protein D: CATMQ487_04340; toluene monooxygenase system protein E: CATMQ487_04350; toluene monooxygenase electron transfer component: mphP_2 (CATMQ487_04360).
- Phthalate <=> cis-4,5-Dihydroxycyclohexa-1(6),2-diene-1,2-dicarboxylate. Phthalate + Oxygen + NADH + H+ <=> cis-4,5-Dihydroxycyclohexa-1(6),2-diene-1,2-dicarboxylate + NAD+ (R03630, EC 1.14.12.7). Catalysed by phthalate 4,5-dioxygenase: CATMQ487_34500.
- Nitrate <=> Nitrite. Nitrate + Hydroquinone <=> Nitrite + Quinone + H2O (R09497, EC 1.7.5.1). Catalysed by nitrate reductase / nitrite oxidoreductase, alpha subunit: narG; nitrate reductase / nitrite oxidoreductase, beta subunit: narH; nitrate reductase gamma subunit: narI.
- Methanol <=> Formaldehyde. Methanol + 2 Ferricytochrome cL <=> Formaldehyde + 2 Ferrocytochrome cL + 2 H+ (R01146, EC 1.1.2.10). Catalysed by lanthanide-dependent methanol dehydrogenase: CATMQ487_36040.
- Thiosulfate <=> Sulfate. Thiosulfate + 5 H2O + 8 Ferricytochrome c <=> 2 Sulfate + 8 Ferrocytochrome c + 10 H+ (R10151). Catalysed by L-cysteine S-thiosulfotransferase: CATMQ487_48680; L-cysteine S-thiosulfotransferase: CATMQ487_48670; S-sulfosulfanyl-L-cysteine sulfohydrolase: soxB (CATMQ487_48660); sulfane dehydrogenase subunit SoxC: soxC (CATMQ487_48720); sulfur-oxidizing protein SoxY: CATMQ487_22940, CATMQ487_35940, CATMQ487_35990, soxY (CATMQ487_48700); sulfur-oxidizing protein SoxZ: soxZ (CATMQ487_48690); S-disulfanyl-L-cysteine oxidoreductase SoxD: CATMQ487_48710.
- Hydrogen sulfide <=> Sulfur. Hydrogen sulfide + 2 Ferricytochrome c <=> Sulfur + 2 Ferrocytochrome c + 2 H+ (R09499, EC 1.8.2.3). Catalysed by sulfide dehydrogenase [flavocytochrome c] flavoprotein chain: fccB-2_1 (CATMQ487_07890), fccB-2_2 (CATMQ487_38490), fccB-2_3 (CATMQ487_48620); cytochrome subunit of sulfide dehydrogenase: CATMQ487_07880, fccA (CATMQ487_38500), CATMQ487_48610.
- (Z)-But-2-ene-1,2,3-tricarboxylate <=> (2S,3R)-3-Hydroxybutane-1,2,3-tricarboxylate. (2S,3R)-3-Hydroxybutane-1,2,3-tricarboxylate <=> (Z)-But-2-ene-1,2,3-tricarboxylate + H2O (R04425, EC 4.2.1.99). Catalysed by aconitate hydratase 2 / 2-methylisocitrate dehydratase: acnB; aconitate hydratase A / 2-methylisocitrate dehydratase: acnA.
- Acetaldehyde <=> Acetate. Acetaldehyde + NAD+ + H2O <=> Acetate + NADH + H+ (R00710, EC 1.2.1.3). Catalysed by aldehyde dehydrogenase (NAD+): CATMQ487_43390.
- Acetate <=> Acetyl-CoA. ATP + Acetate + CoA <=> ADP + Acetyl-CoA + Orthophosphate (R00229, EC 6.2.1.13). Catalysed by acetate---CoA ligase (ADP-forming): CATMQ487_34460.
- Acetaldehyde <=> Acetate. Acetaldehyde + NADP+ + H2O <=> Acetate + NADPH + H+ (R00711, EC 1.2.1.-). Catalysed by aldehyde dehydrogenase: CATMQ487_26270.
- Glycolaldehyde <=> Glycolate. Glycolaldehyde + NAD+ + H2O <=> Glycolate + NADH + H+ (R01333, EC 1.2.1.21). Catalysed by lactaldehyde dehydrogenase / glycolaldehyde dehydrogenase: CATMQ487_35410.
- Glycolate <=> Glyoxylate. Glycolate + NADP+ <=> Glyoxylate + NADPH + H+ (R00465, EC 1.1.1.79). Catalysed by glyoxylate/hydroxypyruvate/2-ketogluconate reductase: CATMQ487_36060; glyoxylate/hydroxypyruvate reductase: CATMQ487_05860.
- Glycolate <=> Glyoxylate. Glycolate + Oxygen <=> Glyoxylate + Hydrogen peroxide (R00475, EC 1.1.3.15). Catalysed by glycolate dehydrogenase FAD-linked subunit: glcD (CATMQ487_47690); glycolate dehydrogenase FAD-binding subunit: glcE (CATMQ487_47680); glycolate dehydrogenase iron-sulfur subunit: glcF (CATMQ487_47670).
- Glycolate <=> Glyoxylate. Glycolate + Acceptor <=> Glyoxylate + Reduced acceptor (R00476, EC 1.1.99.14). Catalysed by glycolate dehydrogenase FAD-linked subunit: glcD; glycolate dehydrogenase FAD-binding subunit: glcE; glycolate dehydrogenase iron-sulfur subunit: glcF.
- Fumarate + Acetoacetate <=> 4-Fumarylacetoacetate. Acetoacetate + Fumarate <=> 4-Fumarylacetoacetate + H2O (R01364, EC 3.7.1.2). Catalysed by fumarylacetoacetase: fahA (CATMQ487_44810); fumarylacetoacetate (FAA) hydrolase: CATMQ487_47720.
- (S)-Malate <=> Glyoxylate. (S)-Malate + CoA <=> Acetyl-CoA + H2O + Glyoxylate (R00472, EC 2.3.3.9). Catalysed by malate synthase: glcB (CATMQ487_03710).
- Pyruvate <=> Phosphoenolpyruvate. ATP + Pyruvate <=> ADP + Phosphoenolpyruvate (R00200, EC 2.7.1.40). Catalysed by pyruvate kinase: pykA (CATMQ487_00480).
- Pyruvate <=> Acetyl-CoA. Pyruvate + CoA + NAD+ <=> Acetyl-CoA + CO2 + NADH + H+ (R00209, EC 1.2.1.104). Catalysed by pyruvate dehydrogenase E1 component subunit alpha: pdhA (CATMQ487_08250); pyruvate dehydrogenase E1 component subunit beta: acoB (CATMQ487_08240); pyruvate dehydrogenase E1 component: aceE (CATMQ487_38950); dihydrolipoyl dehydrogenase: odhL (CATMQ487_21300), lpdA (CATMQ487_38930); pyruvate dehydrogenase E2 component (dihydrolipoyllysine-residue acetyltransferase): bkdB (CATMQ487_08230), aceF (CATMQ487_38940).
- Pyruvate + Succinate semialdehyde <=> 2,4-Dihydroxyhept-2-enedioate. Succinate semialdehyde + Pyruvate <=> 2,4-Dihydroxyhept-2-enedioate (R01647, EC 4.1.2.52). Catalysed by 4-hydroxy-2-oxoheptanedioate aldolase: hpaI (CATMQ487_02900).
- Succinate semialdehyde <=> Succinate. Succinate semialdehyde + NAD+ + H2O <=> Succinate + NADH + H+ (R00713, EC 1.2.1.16). Catalysed by succinate-semialdehyde dehydrogenase / glutarate-semialdehyde dehydrogenase: gabG.
- Succinate semialdehyde <=> Succinate. Succinate semialdehyde + NADP+ + H2O <=> Succinate + NADPH + H+ (R00714, EC 1.2.1.16, 1.2.1.79). Catalysed by succinate-semialdehyde dehydrogenase / glutarate-semialdehyde dehydrogenase: gabG.
- (S)-3-Hydroxybutanoyl-CoA <=> Acetoacetyl-CoA. (S)-3-Hydroxybutanoyl-CoA + NADP+ <=> Acetoacetyl-CoA + NADPH + H+ (R01976, EC 1.1.1.157). Catalysed by 3-hydroxybutyryl-CoA dehydrogenase: hbdA.
- 2-Hydroxymuconate semialdehyde <=> 3-Carboxy-2-hydroxymuconate semialdehyde. 2-Hydroxymuconate semialdehyde + CO2 <=> 3-Carboxy-2-hydroxymuconate semialdehyde (R02763, EC 4.1.1.-). Catalysed by HCOMODA/2-hydroxy-3-carboxy-muconic semialdehyde decarboxylase: CATMQ487_00270.
- Oxaloacetate <=> Phosphoenolpyruvate. GTP + Oxaloacetate <=> GDP + Phosphoenolpyruvate + CO2 (R00431, EC 4.1.1.32). Catalysed by phosphoenolpyruvate carboxykinase (GTP): pckG (CATMQ487_51520).
- Oxaloacetate <=> Phosphoenolpyruvate. ITP + Oxaloacetate <=> IDP + Phosphoenolpyruvate + CO2 (R00726, EC 4.1.1.32). Catalysed by phosphoenolpyruvate carboxykinase (GTP): pckG.
- Adipyl-CoA <=> 5-Carboxy-2-pentenoyl-CoA. Adipyl-CoA + FAD <=> 5-Carboxy-2-pentenoyl-CoA + FADH2 (R06943, EC 1.3.99.-). Catalysed by acyl-CoA dehydrogenase: CATMQ487_06420.
- L-Glutamate <=> L-Glutamine. 2 L-Glutamate + NADP+ <=> L-Glutamine + 2-Oxoglutarate + NADPH + H+ (R00114, EC 1.4.1.13). Catalysed by glutamate synthase (NADPH) large chain: CATMQ487_13900; glutamate synthase (NADPH) small chain: gltD.
- L-Glutamate <=> 2-Oxoglutarate. L-Glutamate + NAD+ + H2O <=> 2-Oxoglutarate + Ammonia + NADH + H+ (R00243, EC 1.4.1.3). Catalysed by glutamate dehydrogenase (NAD(P)+): gdhA.
- 2-Oxoglutarate <=> Succinyl-CoA. 2-Oxoglutarate + CoA + NAD+ <=> Succinyl-CoA + CO2 + NADH + H+ (R08549, EC 1.2.1.105). Catalysed by 2-oxoglutarate dehydrogenase E1 component: sucA (CATMQ487_21280); dihydrolipoyl dehydrogenase: odhL, lpdA; 2-oxoglutarate dehydrogenase E2 component (dihydrolipoamide succinyltransferase): sucB (CATMQ487_21290).
- 4-Aminobutanoate <=> Succinate semialdehyde. 4-Aminobutanoate + 2-Oxoglutarate <=> Succinate semialdehyde + L-Glutamate (R01648, EC 2.6.1.19). Catalysed by 5-aminovalerate/4-aminobutyrate aminotransferase: CATMQ487_24920.
- L-Glutamate <=> L-Glutamyl-tRNA(Glu). tRNA(Glu) + L-Glutamate + ATP <=> L-Glutamyl-tRNA(Glu) + Diphosphate + AMP (R05578, EC 6.1.1.17). Catalysed by glutamyl-tRNA synthetase: gltX (CATMQ487_21910).
- L-Glutamyl-tRNA(Glu) <=> (S)-4-Amino-5-oxopentanoate. L-Glutamyl-tRNA(Glu) + NADPH + H+ <=> (S)-4-Amino-5-oxopentanoate + tRNA(Glu) + NADP+ (R04109, EC 1.2.1.70). Catalysed by glutamyl-tRNA reductase: hemA (CATMQ487_12580).
- (S)-4-Amino-5-oxopentanoate <=> 5-Aminolevulinate. 5-Aminolevulinate <=> (S)-4-Amino-5-oxopentanoate (R02272, EC 5.4.3.8). Catalysed by glutamate-1-semialdehyde 2,1-aminomutase: hemL_1 (CATMQ487_38320), CATMQ487_38630, hemL_2 (CATMQ487_51910).
- 5-Aminolevulinate <=> Porphobilinogen. 2 5-Aminolevulinate <=> Porphobilinogen + 2 H2O (R00036, EC 4.2.1.24). Catalysed by porphobilinogen synthase: hemB (CATMQ487_00630).
- Porphobilinogen <=> Hydroxymethylbilane. 4 Porphobilinogen + H2O <=> Hydroxymethylbilane + 4 Ammonia (R00084, EC 2.5.1.61). Catalysed by hydroxymethylbilane synthase: hemC (CATMQ487_44590).
- Hydroxymethylbilane <=> Uroporphyrinogen III. Hydroxymethylbilane <=> Uroporphyrinogen III + H2O (R03165, EC 4.2.1.75). Catalysed by uroporphyrinogen-III synthase: CATMQ487_44580; uroporphyrinogen III methyltransferase / synthase: CATMQ487_44570.
- Uroporphyrinogen III <=> Precorrin 2. 2 S-Adenosyl-L-methionine + Uroporphyrinogen III <=> 2 S-Adenosyl-L-homocysteine + Precorrin 2 (R03194, EC 2.1.1.107). Catalysed by uroporphyrin-III C-methyltransferase: cobA-1 (CATMQ487_20780), CATMQ487_45870; uroporphyrinogen III methyltransferase / synthase: CATMQ487_44570.
- Isocitrate <=> Glyoxylate. Isocitrate <=> Succinate + Glyoxylate (R00479, EC 4.1.3.1). Catalysed by isocitrate/methylisocitrate lyase: aceA (CATMQ487_26880).
- 3-Phospho-D-glycerate <=> 3-Phosphonooxypyruvate. 3-Phospho-D-glycerate + NAD+ <=> 3-Phosphonooxypyruvate + NADH + H+ (R01513, EC 1.1.1.95). Catalysed by D-3-phosphoglycerate dehydrogenase / 2-oxoglutarate reductase: CATMQ487_18570, CATMQ487_27940, CATMQ487_50450.
- D-Fructose 6-phosphate <=> D-Fructose 1,6-bisphosphate. Diphosphate + D-Fructose 6-phosphate <=> Orthophosphate + D-Fructose 1,6-bisphosphate (R00764, EC 2.7.1.90). Catalysed by ATP-dependent phosphofructokinase / diphosphate-dependent phosphofructokinase: pfp, pfkA.
- D-Ribose 5-phosphate <=> 5-Phospho-alpha-D-ribose 1-diphosphate. ATP + D-Ribose 5-phosphate <=> AMP + 5-Phospho-alpha-D-ribose 1-diphosphate (R01049, EC 2.7.6.1). Catalysed by ribose-phosphate pyrophosphokinase: CATMQ487_04570, CATMQ487_09600, prsA (CATMQ487_10830).
- D-Lysine <=> 6-Amino-2-oxohexanoate. D-Lysine + 2-Oxo acid <=> 6-Amino-2-oxohexanoate + D-Amino acid (R02851, EC 2.6.1.21). Catalysed by D-alanine transaminase: CATMQ487_03120.
- L-Serine <=> O-Acetyl-L-serine. L-Serine + Acetyl-CoA <=> O-Acetyl-L-serine + CoA (R00586, EC 2.3.1.30). Catalysed by serine O-acetyltransferase: cysE (CATMQ487_41390).
- Hydrogen sulfide + O-Acetyl-L-serine <=> Acetate + L-Cysteine. O-Acetyl-L-serine + Hydrogen sulfide <=> L-Cysteine + Acetate (R00897, EC 2.5.1.47). Catalysed by cysteine synthase: cysK (CATMQ487_13880).
- L-Serine <=> 5,10-Methylenetetrahydromethanopterin. L-Serine + 5,6,7,8-Tetrahydromethanopterin <=> 5,10-Methylenetetrahydromethanopterin + Glycine + H2O (R09099, EC 2.1.2.1). Catalysed by glycine hydroxymethyltransferase: glyA1.
- 5,10-Methylenetetrahydromethanopterin <=> 5,10-Methenyltetrahydromethanopterin. 5,10-Methylenetetrahydromethanopterin + NADP+ <=> 5,10-Methenyltetrahydromethanopterin + NADPH (R08059, EC 1.5.1.-). Catalysed by methylene-tetrahydromethanopterin dehydrogenase: CATMQ487_35650.
- 2-Phospho-D-glycerate <=> 3-Phospho-D-glycerate (R01518, EC 5.4.2.11, 5.4.2.12). Catalysed by 2,3-bisphosphoglycerate-independent phosphoglycerate mutase: gpmI (CATMQ487_51600); 2,3-bisphosphoglycerate-dependent phosphoglycerate mutase: gpmB_1 (CATMQ487_49190), gpmB_2 (CATMQ487_51730).
- alpha-D-Glucose 6-phosphate <=> beta-D-Fructose 6-phosphate (R02740, EC 5.3.1.9). Catalysed by glucose-6-phosphate isomerase: pgi.
- 4-Maleylacetoacetate <=> 4-Fumarylacetoacetate (R03181, EC 5.2.1.2). Catalysed by maleylacetoacetate isomerase: CATMQ487_34630.
- 2,5-Dihydroxybenzoate <=> Maleylpyruvate. 2,5-Dihydroxybenzoate + Oxygen <=> Maleylpyruvate (R02656, EC 1.13.11.4). Catalysed by gentisate 1,2-dioxygenase: CATMQ487_48560.
- 3-Fumarylpyruvate <=> Fumarate + Pyruvate. 3-Fumarylpyruvate + H2O <=> Fumarate + Pyruvate (R01085, EC 3.7.1.20). Catalysed by fumarylpyruvate hydrolase: CATMQ487_50810.
- 4-Hydroxybenzoate <=> Phenol. 4-Hydroxybenzoate <=> Phenol + CO2 (R01238, EC 4.1.1.61). Catalysed by flavin prenyltransferase: ubiX (CATMQ487_12530).
- Phenol <=> Catechol. Phenol + Oxygen + NADPH + H+ <=> Catechol + NADP+ + H2O (R00815, EC 1.14.13.7). Catalysed by phenol 2-monooxygenase (NADPH): CATMQ487_34310.
- 3,4-Dihydroxybenzoate <=> 4-Carboxy-2-hydroxymuconate semialdehyde. 3,4-Dihydroxybenzoate + Oxygen <=> 4-Carboxy-2-hydroxymuconate semialdehyde (R01632, EC 1.13.11.8). Catalysed by protocatechuate 4,5-dioxygenase, alpha chain: CATMQ487_08070, CATMQ487_08200; protocatechuate 4,5-dioxygenase, beta chain: pcaH_1 (CATMQ487_08080), pcaH_2 (CATMQ487_08210).
- Formate <=> CO2. Formate + NAD+ <=> H+ + CO2 + NADH (R00519, EC 1.17.1.9). Catalysed by formate dehydrogenase major subunit: fdhA (CATMQ487_37630), fdsA (CATMQ487_37930); formate dehydrogenase iron-sulfur subunit: fdhB (CATMQ487_37640), fdsB (CATMQ487_37940); formate dehydrogenase subunit delta: CATMQ487_37920; formate dehydrogenase subunit gamma: fdhC (CATMQ487_37660), fdsG (CATMQ487_37950).
- 4-Hydroxybenzoate <=> 3,4-Dihydroxybenzoate. 4-Hydroxybenzoate + Oxygen + NADPH + H+ <=> 3,4-Dihydroxybenzoate + NADP+ + H2O (R01298, EC 1.14.13.2). Catalysed by p-hydroxybenzoate 3-monooxygenase: pobA (CATMQ487_07430).
- Benzoyl-CoA <=> 2,3-Epoxy-2,3-dihydrobenzoyl-CoA. Benzoyl-CoA + NADPH + H+ + Oxygen <=> 2,3-Epoxy-2,3-dihydrobenzoyl-CoA + NADP+ + H2O (R09555, EC 1.14.13.208). Catalysed by benzoyl-CoA 2,3-epoxidase subunit A: CATMQ487_11310; benzoyl-CoA 2,3-epoxidase subunit B: CATMQ487_11140, CATMQ487_11300.
- 4-Hydroxybenzoate <=> 4-Hydroxybenzoyl-CoA. 4-Hydroxybenzoyl-CoA + H2O <=> 4-Hydroxybenzoate + CoA (R01301, EC 3.1.2.23). Catalysed by 4-hydroxybenzoyl-CoA thioesterase: CATMQ487_11020.
- Benzoate <=> Benzoyl-CoA. ATP + Benzoate + CoA <=> AMP + Diphosphate + Benzoyl-CoA (R01422, EC 6.2.1.25). Catalysed by benzoate-CoA ligase: CATMQ487_11100.
- 2,3-Dihydroxytoluene <=> 2-Hydroxy-6-keto-2,4-heptadienoate. 2,3-Dihydroxytoluene + Oxygen <=> 2-Hydroxy-6-keto-2,4-heptadienoate (R04089, EC 1.13.11.2). Catalysed by catechol 2,3-dioxygenase: CATMQ487_04140, CATMQ487_17540.
- Formylmethanofuran <=> Formate. Formylmethanofuran + H2O <=> Formate + Methanofuran (R08060, EC 1.2.7.12). Catalysed by formylmethanofuran dehydrogenase subunit A: fwdA; formylmethanofuran dehydrogenase subunit B: CATMQ487_35800; formylmethanofuran dehydrogenase subunit C: CATMQ487_35830.
- S-(Hydroxymethyl)glutathione <=> S-Formylglutathione. S-(Hydroxymethyl)glutathione + NAD+ <=> S-Formylglutathione + NADH + H+ (R06983, EC 1.1.1.284). Catalysed by S-(hydroxymethyl)glutathione dehydrogenase / alcohol dehydrogenase: adhC1 (CATMQ487_04710).
- S-Formylglutathione <=> Formate. S-Formylglutathione + H2O <=> Formate + Glutathione (R00527, EC 3.1.2.12). Catalysed by S-formylglutathione hydrolase: CATMQ487_04720.
- Formaldehyde <=> 5,10-Methylenetetrahydromethanopterin. 5,6,7,8-Tetrahydromethanopterin + Formaldehyde <=> 5,10-Methylenetetrahydromethanopterin + H2O (R08058, EC 4.2.1.147). Catalysed by 5,6,7,8-tetrahydromethanopterin hydro-lyase: CATMQ487_35700, fae (CATMQ487_35840).
- Toluene <=> o-Cresol. Toluene + Oxygen + NADH + H+ <=> o-Cresol + NAD+ + H2O (R03560, EC 1.14.13.243). Catalysed by phenol/toluene 2-monooxygenase (NADH) P3/A3: mphN; phenol/toluene 2-monooxygenase (NADH) P1/A1: mphL; phenol/toluene 2-monooxygenase (NADH) P2/A2: CATMQ487_04200; phenol/toluene 2-monooxygenase (NADH) P4/A4: mphO; phenol/toluene 2-monooxygenase (NADH) P5/A5: mphP_1; phenol/toluene 2-monooxygenase (NADH) P0/A0: CATMQ487_04220.
- o-Cresol <=> 2,3-Dihydroxytoluene. o-Cresol + Oxygen + NADH + H+ <=> 2,3-Dihydroxytoluene + NAD+ + H2O (R03608, EC 1.14.13.243). Catalysed by phenol/toluene 2-monooxygenase (NADH) P3/A3: mphN; phenol/toluene 2-monooxygenase (NADH) P1/A1: mphL; phenol/toluene 2-monooxygenase (NADH) P2/A2: CATMQ487_04200; phenol/toluene 2-monooxygenase (NADH) P4/A4: mphO; phenol/toluene 2-monooxygenase (NADH) P5/A5: mphP_1; phenol/toluene 2-monooxygenase (NADH) P0/A0: CATMQ487_04220.
- Toluene <=> 3-Cresol. Toluene + Oxygen + NADPH + H+ <=> 3-Cresol + NADP+ + H2O (R03562, EC 1.14.13.-). Catalysed by toluene monooxygenase system protein A: CATMQ487_04310; toluene monooxygenase system protein B: CATMQ487_04320; toluene monooxygenase system ferredoxin subunit: CATMQ487_04330; toluene monooxygenase system protein D: CATMQ487_04340; toluene monooxygenase system protein E: CATMQ487_04350; toluene monooxygenase electron transfer component: mphP_2.
- 3-Cresol <=> 2,3-Dihydroxytoluene. 3-Cresol + Oxygen + NADPH + H+ <=> 2,3-Dihydroxytoluene + NADP+ + H2O (R03566, EC 1.14.13.7). Catalysed by phenol 2-monooxygenase (NADPH): CATMQ487_34310.
- Toluene <=> 4-Cresol. Toluene + NADH + H+ + Oxygen <=> 4-Cresol + NAD+ + H2O (R05666, EC 1.14.13.236). Catalysed by toluene monooxygenase system protein A: CATMQ487_04310; toluene monooxygenase system protein B: CATMQ487_04320; toluene monooxygenase system ferredoxin subunit: CATMQ487_04330; toluene monooxygenase system protein D: CATMQ487_04340; toluene monooxygenase system protein E: CATMQ487_04350; toluene monooxygenase electron transfer component: mphP_2.
- D-Gluconic acid <=> 6-Phospho-D-gluconate. ATP + D-Gluconic acid <=> ADP + 6-Phospho-D-gluconate (R01737, EC 2.7.1.12). Catalysed by gluconokinase: CATMQ487_48420.
- D-Gluconic acid <=> 2-Keto-D-gluconic acid. D-Gluconic acid + NADP+ <=> 2-Keto-D-gluconic acid + NADPH + H+ (R01739, EC 1.1.1.215). Catalysed by glyoxylate/hydroxypyruvate/2-ketogluconate reductase: CATMQ487_36060.
- L-Aspartate 4-semialdehyde <=> (2S,4S)-4-Hydroxy-2,3,4,5-tetrahydrodipicolinate. L-Aspartate 4-semialdehyde + Pyruvate <=> (2S,4S)-4-Hydroxy-2,3,4,5-tetrahydrodipicolinate + H2O (R10147, EC 4.3.3.7). Catalysed by 4-hydroxy-tetrahydrodipicolinate synthase: dapA (CATMQ487_23760), CATMQ487_48130.
- 2-Hydroxy-5-carboxymethylmuconate semialdehyde <=> 5-Carboxymethyl-2-hydroxymuconate. 2-Hydroxy-5-carboxymethylmuconate semialdehyde + NADP+ + H2O <=> 5-Carboxymethyl-2-hydroxymuconate + NADPH + H+ (R04419, EC 1.1.1.312). Catalysed by 2-hydroxy-4-carboxymuconate semialdehyde hemiacetal dehydrogenase: CATMQ487_08090.
- 2-Oxohept-3-enedioate <=> 2,4-Dihydroxyhept-2-enedioate. 2-Oxohept-3-enedioate + H2O <=> 2,4-Dihydroxyhept-2-enedioate (R04132, EC 4.2.1.-). Catalysed by 2-oxo-hept-3-ene-1,7-dioate hydratase: hpcG (CATMQ487_02910).
- Pimeloyl-CoA <=> 6-Carboxyhex-2-enoyl-CoA. Pimeloyl-CoA + NAD+ <=> 6-Carboxyhex-2-enoyl-CoA + NADH + H+ (R05311, EC 1.3.1.62). Catalysed by pimeloyl-CoA dehydrogenase large subunit: CATMQ487_34450, CATMQ487_43730; pimeloyl-CoA dehydrogenase small subunit: CATMQ487_34440, CATMQ487_43740.
- 3-Hydroxypimeloyl-CoA <=> 3-Oxopimeloyl-CoA. 3-Hydroxypimeloyl-CoA + NAD+ <=> 3-Oxopimeloyl-CoA + NADH + H+ (R05305, EC 1.1.1.35). Catalysed by 3-hydroxyacyl-CoA dehydrogenase / enoyl-CoA hydratase / 3-hydroxybutyryl-CoA epimerase: CATMQ487_32360; 3-hydroxyacyl-CoA dehydrogenase: CATMQ487_08350, CATMQ487_16360, CATMQ487_24130, CATMQ487_34540.
- 3-Oxopimeloyl-CoA <=> Glutaryl-CoA. 3-Oxopimeloyl-CoA + CoA <=> Glutaryl-CoA + Acetyl-CoA (R05586, EC 2.3.1.16). Catalysed by acetyl-CoA acyltransferase: CATMQ487_08360, CATMQ487_24140, CATMQ487_32020, atoB.
- Urea <=> HCO3- + Ammonia. Urea + 2 H2O <=> HCO3- + 2 Ammonia (R13420, EC 3.5.1.5). Catalysed by urease subunit alpha: ureC (CATMQ487_40610); urease subunit beta: ureB (CATMQ487_40600); urease subunit gamma: ureA (CATMQ487_40590).
- Ammonia <=> L-Glutamine. ATP + L-Glutamate + Ammonia <=> ADP + Orthophosphate + L-Glutamine (R00253, EC 6.3.1.2). Catalysed by glutamine synthetase: CATMQ487_21620, CATMQ487_27660.
- Acrylic acid <=> Acrylamide. Acrylic acid + Ammonia <=> Acrylamide + H2O (R05551, EC 3.5.1.4). Catalysed by amidase: CATMQ487_32470, CATMQ487_40790.
- Sulfite <=> Sulfate. Sulfite + Quinone + H2O <=> Sulfate + Hydroquinone (R11487, EC 1.8.5.6). Catalysed by sulfite dehydrogenase (quinone) subunit SoeA: CATMQ487_48850; sulfite dehydrogenase (quinone) subunit SoeB: CATMQ487_48840; sulfite dehydrogenase (quinone) subunit SoeC: CATMQ487_48830.
- Hydrogen sulfide <=> Polysulfide. n Hydrogen sulfide + n Quinone <=> Polysulfide + n Hydroquinone (R10152, EC 1.8.5.4). Catalysed by sulfide:quinone oxidoreductase: CATMQ487_17750, sqr (CATMQ487_49050).
- 3-Oxoadipate <=> 3-Oxoadipyl-CoA. Succinyl-CoA + 3-Oxoadipate <=> Succinate + 3-Oxoadipyl-CoA (R02990, EC 2.8.3.6). Catalysed by 3-oxoadipate CoA-transferase, alpha subunit: catI (CATMQ487_40040); 3-oxoadipate CoA-transferase, beta subunit: CATMQ487_40050.
- Anthranilate <=> Anthraniloyl-CoA. ATP + Anthranilate + CoA <=> AMP + Diphosphate + Anthraniloyl-CoA (R00982, EC 6.2.1.32). Catalysed by 2-aminobenzoate-CoA ligase: CATMQ487_42150.
- Anthraniloyl-CoA <=> 2-Amino-5-oxocyclohex-1-enecarbonyl-CoA. Anthraniloyl-CoA + Oxygen + 2 NADH + 2 H+ <=> 2-Amino-5-oxocyclohex-1-enecarbonyl-CoA + H2O + 2 NAD+ (R03998, EC 1.14.13.40). Catalysed by anthraniloyl-CoA monooxygenase: CATMQ487_42190.
- Anthraniloyl-CoA <=> 2-Amino-5-oxocyclohex-1-enecarbonyl-CoA. Anthraniloyl-CoA + Oxygen + 2 NADPH + 2 H+ <=> 2-Amino-5-oxocyclohex-1-enecarbonyl-CoA + H2O + 2 NADP+ (R03999, EC 1.14.13.40). Catalysed by anthraniloyl-CoA monooxygenase: CATMQ487_42190.
- Thiosulfate <=> Sulfite. Thiosulfate + Cyanide ion <=> Sulfite + Thiocyanate (R01931, EC 2.8.1.1). Catalysed by thiosulfate/3-mercaptopyruvate sulfurtransferase: CATMQ487_45800.
- Parapyruvate <=> Pyruvate. Parapyruvate <=> 2 Pyruvate (R00008, EC 4.1.3.17). Catalysed by 4-hydroxy-4-methyl-2-oxoglutarate aldolase: CATMQ487_08040, CATMQ487_34360, CATMQ487_34370.
- D-Glucose 1-phosphate <=> UDP-glucose. UTP + D-Glucose 1-phosphate <=> Diphosphate + UDP-glucose (R00289, EC 2.7.7.9). Catalysed by UTP--glucose-1-phosphate uridylyltransferase: galU (CATMQ487_50160).
- UDP-glucose <=> UDP-glucuronate. UDP-glucose + H2O + 2 NAD+ <=> UDP-glucuronate + 2 NADH + 2 H+ (R00286, EC 1.1.1.22). Catalysed by UDPglucose 6-dehydrogenase: udg (CATMQ487_19950).
- Trithionate <=> HSO3-. Trithionate + HO- + NAD+ + 2 H2O <=> 3 HSO3- + NADH + H+ (R00295, EC 1.8.1.22). Catalysed by dissimilatory sulfite reductase alpha subunit: dsrA-2; dissimilatory sulfite reductase beta subunit: dsrB-1; dissimilatory sulfite reductase flavoprotein subunit: CATMQ487_48950.
